One subsystem of iCN718 strain model 470.1866, a genome-scale metabolic model of Acinetobacter baumannii strain 470.1866: 13 reactions and 15 genes.

1. HCO3 equilibration reaction, EC 4.2.1.1
   CO2 + H2O -> H+ + Bicarbonate  (cytosol)
   Genes: ABAYE0262 or ABAYE2809

2. Nitrate reductase (Menaquinol-8)
   2 H+ [cytosol] + Menaquinol 8 [cytosol] + Nitrate [cytosol] -> H2O [cytosol] + 2 H+ [extracellular space] + Menaquinone 8 [cytosol] + Nitrite [cytosol]
   Genes: ABAYE1546

3. Nitrite Reductase (NADH), EC 1.7.1.15, 1.7.1.4
   5 H+ + 3 NADH + Nitrite -> 2 H2O + 3 NAD+ + Ammonium  (cytosol)
   Genes: ABAYE1544

4. Nitrite Reductase (NADPH), EC 1.7.1.4
   5 H+ + 3 NADPH + Nitrite -> 2 H2O + 3 NADP+ + Ammonium  (cytosol)
   Genes: ABAYE1544

5. 2-nitropropane dioxygenase, EC 1.13.11.32, 1.13.12.16
   2 2-Nitropropane + O2 <-> 2 Acetone + 2 H+ + 2 Nitrite  (cytosol)
   Genes: ABAYE0966 or ABAYE2310

6. L-aspartase, EC 4.3.1.1
   L-Aspartate <-> Fumarate + Ammonium  (cytosol)
   Genes: aspA [ABAYE1921]

7. D-Amino acid dehydrogenase, EC 1.4.99.1
   D-Alanine + FAD + H2O <-> FADH2 + Ammonium + Pyruvate  (cytosol)
   Genes: ABAYE1567 or ABAYE3774

8. ANDO1
   Anthranilate + NADH + O2 -> Catechol + CO2 + NAD+ + Ammonia  (cytosol)
   Genes: ABAYE1896 and ABAYE1897

9. ANDO2
   Anthranilate + NADPH + O2 -> Catechol + CO2 + NADP+ + Ammonia  (cytosol)
   Genes: ABAYE1896 and ABAYE1897

10. Glutamate synthase (NADPH), EC 1.4.1.13
   2-Oxoglutarate + L-Glutamine + H+ + NADPH <-> 2 L-Glutamate + NADP+  (cytosol)
   Genes: ABAYE0298 and ABAYE0299

11. Glutamate synthase  NADH2, EC 1.4.1.14
   2-Oxoglutarate + L-Glutamine + H+ + NADH <-> 2 L-Glutamate + NAD+  (cytosol)
   Genes: ABAYE0298 and ABAYE0299

12. Glutamate dehydrogenase (NAD), EC 1.4.1.2, 1.4.1.3, 1.4.1.4
   L-Glutamate + H2O + NAD+ <-> 2-Oxoglutarate + 2 H+ + NADH + Ammonia  (cytosol)
   Genes: ABAYE0351 or ABAYE2764

13. Glutamate dehydrogenase (NADP), EC 1.4.1.13, 1.4.1.3, 1.4.1.4
   L-Glutamate + H2O + NADP+ <-> 2-Oxoglutarate + H+ + NADPH + Ammonium  (cytosol)
   Genes: ABAYE0351 or ABAYE2764

Genes: ABAYE0262, ABAYE2809, ABAYE1546, ABAYE1544, aspA, ABAYE0966, ABAYE2310, ABAYE0298, ABAYE0299, ABAYE0351, ABAYE2764, ABAYE1567, ABAYE3774, ABAYE1896, ABAYE1897

Subsystem: Nitrogen metabolism